One subsystem of KBase model GCF_000017425.1, a genome-scale metabolic model of Bacillus cytotoxicus NVH 391-98: 5 reactions and 8 genes.
The model file names no subsystems; reactions are grouped by the subsystem or pathway that their identifiers have in BiGG, VMH, KEGG or MetaCyc, so a group may be only a fragment of its pathway.

reaction | equation | compartment | EC | gene rule | PMID
3-Oxopropanoate:NAD+ oxidoreductase (decarboxylating, CoA-acetylating) | NAD + CoA + 3-Oxopropanoate <-> NADH + CO2 + Acetyl-CoA | cytosol | 1.2.1.18, 1.2.1.27 | BCER98_RS08965 | -
3-Hydroxypropionyl-CoA hydro-lyase | 3-Hydroxypropanoyl-CoA <-> H2O + Acrylyl-CoA | cytosol | 4.2.1.116, 4.2.1.17 | BCER98_RS16270 | -
L-aspartate 1-carboxy-lyase (beta-alanine-forming) | L-Aspartate + H+ -> CO2 + beta-Alanine | cytosol | 4.1.1.11, 4.1.1.15 | panD | -
3-aminopropanal:NAD+ oxidoreductase | NADH + 2 H+ + beta-Alanine <-> H2O + NAD + 3-Aminopropanal | cytosol | 1.2.1.-, 1.2.1.19, 1.2.1.3 | BCER98_RS11350 and BCER98_RS05480 and BCER98_RS07770 and BCER98_RS04295 | -
(R)-Pantoate:beta-alanine ligase (AMP-forming) | ATP + beta-Alanine + Pantoate -> PPi + AMP + 2 H+ + PAN | cytosol | 6.3.2.1 | panC | -

Subsystem: beta-Alanine metabolism